EMBL GEMs Alistipes shahii WAL 8301: Starch and sucrose metabolism
Organism: Alistipes shahii WAL 8301
3 reactions and 6 genes.
The model file names no subsystems; reactions are grouped by the subsystem or pathway that their identifiers have in BiGG, VMH, KEGG or MetaCyc, so a group may be only a fragment of its pathway.

1. Beta-glucosidase, EC 3.2.1.74
   H2O + Cellobiose → 2 D-Glucose  (cytosol)
   Genes: NQ492_RS12340 or NQ492_RS12345

2. Alpha glucosidase, EC 3.2.1.20
   H2O + Maltose → 2 D-Glucose  (cytosol)
   Genes: NQ492_RS05020 or NQ492_RS04985 or NQ492_RS02085

3. Maltose phosphorylase, EC 2.4.1.8
   Maltose + Phosphate → D-Glucose + Beta D Glucose 1 phosphate  (cytosol)
   Genes: NQ492_RS13680